One subsystem of No description (dengxiao01/model_contorl), a genome-scale metabolic model of Thermosynechococcus vestitus BP-1: 8 reactions and 7 genes.
The model file names no subsystems; reactions are grouped by the subsystem or pathway that their identifiers have in BiGG, VMH, KEGG or MetaCyc, so a group may be only a fragment of its pathway.

reaction | equation | compartment | EC | gene rule | PMID
mnxr144996 | alpha-D-glucosamine 6-phosphate + L-glutamate <-> beta-D-fructose 6-phosphate + L-glutamine | generic compartment 1 | 2.6.1.16 | glmS;tll1237 | -
mnxr152000 | L-alanine + UDP-N-acetyl-alpha-D-muramate + ATP <-> H(+) + ADP + UDP-N-acetyl-alpha-D-muramoyl-L-alanine + phosphate | generic compartment 1 | 6.3.2.8 | murC;tll0371 | -
mnxr152004 | UDP-N-acetyl-alpha-D-muramate + NADP(+) <-> H(+) + UDP-N-acetyl-3-O-(1-carboxyvinyl)-alpha-D-glucosamine + NADPH | generic compartment 1 | 1.1.1.158, 1.3.1.98 | murB;tll0370 | -
mnxr146653 | UDP-N-acetyl-alpha-D-glucosamine + phosphoenolpyruvate <-> UDP-N-acetyl-3-O-(1-carboxyvinyl)-alpha-D-glucosamine + phosphate | generic compartment 1 | 2.5.1.7 | murA;murZ;tll0780 | -
mnxr188639 | alpha-D-glucosamine 6-phosphate <-> alpha-D-glucosamine 1-phosphate | generic compartment 1 | 5.4.2.10 | glmM;tll1772 | -
mnxr109490 | acetyl-CoA + alpha-D-glucosamine 1-phosphate <-> N-acetyl-alpha-D-glucosamine 1-phosphate + H(+) + CoA | generic compartment 1 | 2.3.1.157, 2.3.1.4 | glmU;tlr0393 | -
mnxr106519 | UTP + N-acetyl-alpha-D-glucosamine 1-phosphate + H(+) <-> UDP-N-acetyl-alpha-D-glucosamine + diphosphate | generic compartment 1 | 2.7.7.23 | glmU;tlr0393 | -
mnxr190644 | D-alanyl-D-alanine + H(+) + ADP + phosphate <-> 2 D-alanine + ATP | generic compartment 1 | 6.3.2.4 | ddl;tll0523 | -

Subsystem: Cell Envelope Biosynthesis